Lactobacillus reuteri strain P43 (Tjmoutinho/Lactobacillus): Geraniol degradation
Organism: Limosilactobacillus reuteri
4 reactions and 2 genes.
The model file names no subsystems; reactions are grouped by the subsystem or pathway that their identifiers have in BiGG, VMH, KEGG or MetaCyc, so a group may be only a fragment of its pathway.

1. rxn07875 (rxn07875_c), EC 1.2.1.-, 1.2.1.86
   H2O + NAD + Geranial ⇌ NADH + 2 H+ + Geranic acid  (cytosol)
   Genes: 1598_._179_._peg_._830

2. rxn07876 (rxn07876_c), EC 1.2.1.-
   H2O + NAD + (R)-(+)-Citronellal ⇌ NADH + 2 H+ + Citronellate  (cytosol)
   Genes: 1598_._179_._peg_._830

3. rxn07885 (rxn07885_c), EC 1.2.1.-
   H2O + NAD + (S)-(-)-Citronellal ⇌ NADH + 2 H+ + Citronellate  (cytosol)
   Genes: 1598_._179_._peg_._830

4. 3-hydroxy-5-methylhex-4-enoyl-CoA:NAD+ oxidoreductase (rxn07883_c), EC 1.1.1.35
   NAD + 3-Hydroxy-5-methylhex-4-enoyl-CoA ⇌ NADH + H+ + 5-Methyl-3-oxo-4-hexenoyl-CoA  (cytosol)
   Genes: 1598_._179_._peg_._305